Histidine metabolism in Staphylococcus aureus M0060
Subsystem of AGORA2 Staphylococcus aureus M0060, a genome-scale metabolic model of Staphylococcus aureus M0060, version 2.01. It holds 17 reactions and 16 genes.

reaction | equation | compartment | EC | gene rule | PMID
ATP phosphoribosyltransferase | ATP + 5-Phospho-alpha-D-ribose 1-diphosphate => Diphosphate + 1-(5-Phosphoribosyl)-ATP | cytosol | 2.4.2.17 | 1157008.3.533_2.peg | -
phosphoribosyl-ATP pyrophosphatase | Water + 1-(5-Phosphoribosyl)-ATP => proton + Diphosphate + 1-(5-Phosphoribosyl)-AMP | cytosol | 3.6.1.31 | 1157008.3.525_5_4.peg | -
phosphoribosyl-AMP cyclohydrolase | Water + 1-(5-Phosphoribosyl)-AMP => 1-(5-Phosphoribosyl)-5-[(5-phosphoribosylamino)methylideneamino]imidazole-4-carboxamide | cytosol | 3.5.4.19 | 1157008.3.525_5_4.peg | -
1-(5-phosphoribosyl)-5-[(5-phosphoribosylamino)methylideneamino)imidazole-4-carboxamide isomerase | 1-(5-Phosphoribosyl)-5-[(5-phosphoribosylamino)methylideneamino]imidazole-4-carboxamide <=> 5-[(5-phospho-1-deoxyribulos-1-ylamino)methylideneamino]-1-(5-phosphoribosyl)imidazole-4-carboxamide | cytosol | 5.3.1.16 | 1157008.3.527_6.peg | -
Imidazole-glycerol-3-phosphate synthase | L-glutamine + 5-[(5-phospho-1-deoxyribulos-1-ylamino)methylideneamino]-1-(5-phosphoribosyl)imidazole-4-carboxamide => 5-Amino-1-(5-Phospho-D-ribosyl)imidazole-4-carboxamide + D-erythro-1-(Imidazol-4-yl)glycerol 3-phosphate + L-glutamate + proton | cytosol | 2.4.2.- | 1157008.3.528_7.peg | -
imidazoleglycerol-phosphate dehydratase | D-erythro-1-(Imidazol-4-yl)glycerol 3-phosphate => Water + 3-(Imidazol-4-yl)-2-oxopropyl phosphate | cytosol | 4.2.1.19 | 1157008.3.529_8.peg | -
Histidinol-phosphate aminotransferase (EC 2.6.1.9) | 2-Oxoglutarate + L-Histidinol phosphate <=> L-glutamate + 3-(Imidazol-4-yl)-2-oxopropyl phosphate | cytosol | 2.6.1.9 | UEY_RS06790 and UEY_RS10415 | -
histidinol-phosphatase | Water + L-Histidinol phosphate => L-Histidinol + hydrogenphosphate | cytosol | 3.1.3.15 | - | -
histidinol dehydrogenase | Water + L-Histidinol + 2 Nicotinamide adenine dinucleotide => 3 proton + L-histidine + 2 Nicotinamide adenine dinucleotide - reduced | cytosol | 1.1.1.23 | 1157008.3.531_15.peg | -
Histidase | L-histidine => Ammonium + Urocanate | cytosol | 4.3.1.3 | UEY_RS07005 | -
Urocanase | Water + Urocanate => 4-Imidazolone-5-propanoate | cytosol | 4.2.1.49 | UEY_RS05095 | -
Imidazolonepropionase | 4-Imidazolone-5-propanoate + Water => N-Formimidoyl-L-glutamate + proton | cytosol | 3.5.2.7 | UEY_RS05090 | -
formimidoylglutamase | N-Formimidoyl-L-glutamate + Water + proton => Formamide + L-glutamate | cytosol | 3.5.3.8 | UEY_RS05110 | -
L-histidinol:NAD+ oxidoreductase | L-Histidinol + Nicotinamide adenine dinucleotide <=> proton + L-Histidinal + Nicotinamide adenine dinucleotide - reduced | cytosol | - | UEY_RS06795 | -
L-histidinal:NAD+ oxidoreductase | Water + L-Histidinal + Nicotinamide adenine dinucleotide => 2 proton + L-histidine + Nicotinamide adenine dinucleotide - reduced | cytosol | - | UEY_RS06795 | -
Imidazole Acetaldeyde Dehydrogenase | Water + imidazole-4-acetaldehyde + Nicotinamide adenine dinucleotide => 2 proton + imidazol-4-ylacetate + Nicotinamide adenine dinucleotide - reduced | cytosol | 1.2.1.3 | UEY_RS17580 or UEY_RS12985 | -
iad[c] amidohydrolase | Water + Indole-3-acetamide => indole-3-acetate + Ammonium | cytosol | 3.5.1.4 | UEY_RS12535 | -

Genes: 1157008.3.533_2.peg, UEY_RS05110, UEY_RS07005, 1157008.3.531_15.peg, UEY_RS06795, UEY_RS06790, UEY_RS10415, 1157008.3.528_7.peg, 1157008.3.529_8.peg, UEY_RS17580, UEY_RS12985, UEY_RS12535, UEY_RS05090, 1157008.3.525_5_4.peg, 1157008.3.527_6.peg, UEY_RS05095